Lactobacillus plantarum strain Nizo2802 (Tjmoutinho/Lactobacillus): Lysine degradation
Organism: Lactiplantibacillus plantarum
3 reactions and 2 genes.
The model file names no subsystems; reactions are grouped by the subsystem or pathway that their identifiers have in BiGG, VMH, KEGG or MetaCyc, so a group may be only a fragment of its pathway.

1. L-3-Aminobutyryl-CoA ammonia-lyase (rxn02170_c), EC 4.3.1.14
   L-3-Aminobutyryl-CoA <=> NH3 + H+ + Crotonyl-CoA  (cytosol)
   Genes: 1590_._214_._peg_._3383

2. 6-Amino-2-oxohexanoate cyclation (rxn02916_c)
   2-Oxo-6-aminocaproate => H2O + H+ + delta1-Piperideine-2-carboxylate  (cytosol)

3. N2-(D-1-carboxylethyl)-L-lysine:NADP+ oxidoreductase (L-lysine-forming) (rxn00314_c), EC 1.5.1.16
   H2O + NADP + Lysopine <=> NADPH + Pyruvate + L-Lysine + H+  (cytosol)
   Genes: 1590_._214_._peg_._1500

Genes: 1590_._214_._peg_._3383, 1590_._214_._peg_._1500